Pathway: Pentose and glucuronate interconversions - Vibrio cholerae O1 El Tor FJ147
KEGG pathway vcf00040
Organism: Vibrio cholerae O1 El Tor FJ147 (Prokaryotes > Bacteria > other Gammaproteobacteria > Vibrio)
Derived from the reference map by orthology, which does not show that the pathway is active here.
Class: Metabolism > Carbohydrate metabolism

[Reactions]
- UDP-glucose <=> UDP-glucuronate. UDP-glucose + H2O + 2 NAD+ <=> UDP-glucuronate + 2 NADH + 2 H+ (R00286, EC 1.1.1.22). Catalysed by UDPglucose 6-dehydrogenase: IR04_03390.
- 3-Dehydro-L-gulonate 6-phosphate => L-Xylulose 5-phosphate. 3-Dehydro-L-gulonate 6-phosphate + H+ <=> L-Xylulose 5-phosphate + CO2 (R07125, EC 4.1.1.85). Catalysed by 3-dehydro-L-gulonate-6-phosphate decarboxylase: ulaD (IR04_01080).
- D-Ribulose 5-phosphate <=> D-Xylulose 5-phosphate (R01529, EC 5.1.3.1). Catalysed by ribulose-phosphate 3-epimerase: IR04_18205.
- L-Ribulose 5-phosphate <=> L-Xylulose 5-phosphate (R03244, EC 5.1.3.22). Catalysed by L-ribulose-5-phosphate 3-epimerase: IR04_01075.
- L-Ribulose 5-phosphate <=> D-Xylulose 5-phosphate (R05850, EC 5.1.3.4). Catalysed by L-ribulose-5-phosphate 4-epimerase: araD (IR04_01090).
